bin28.fa_assembly.RAST.mdl (vicru93/Community-scale-metabolic-modelling-in-AD): genome-scale metabolic model of an organism or community that the file does not name
File bin28.fa_assembly.RAST.mdl.xml in the GitHub repository vicru93/Community-scale-metabolic-modelling-in-AD.

The model has 810 reactions, 795 metabolites and 845 genes. Metabolites by compartment: cytosol 704, extracellular space 91.
The model file names no subsystems; reactions are grouped by the subsystem or pathway that their identifiers have in BiGG, VMH, KEGG or MetaCyc, so a group may be only a fragment of its pathway.

Subsystems (reactions, genes):
- Exchange and demand reactions: 93, 0
- Reactions with no subsystem: 65, 262
- Glycerophospholipid metabolism: 56, 5
- Transport: 54, 60
- Pyrimidine metabolism: 53, 41
- Purine metabolism: 50, 74
- Fatty acid biosynthesis: 27, 12
- Arginine and proline metabolism: 22, 28
- Porphyrin and chlorophyll metabolism: 22, 10
- Cysteine and methionine metabolism: 16, 13
- Glycolysis / Gluconeogenesis: 15, 45
- Histidine metabolism: 14, 9
- Transport, Inner Membrane: 14, 24
- Transport, extracellular: 14, 11
- Glycine, serine and threonine metabolism: 13, 26
- Alanine, aspartate and glutamate metabolism: 12, 23
- Ubiquinone and other terpenoid-quinone biosynthesis: 10, 5
- Terpenoid backbone biosynthesis: 10, 2
- Valine, leucine and isoleucine biosynthesis: 9, 12
- Nicotinate and nicotinamide metabolism: 9, 18
- Pentose phosphate pathway: 9, 18
- Lysine biosynthesis: 9, 14
- Starch and sucrose metabolism: 8, 22
- Amino sugar and nucleotide sugar metabolism: 8, 19
- Folate biosynthesis: 7, 18
- Methane metabolism: 7, 13
- Galactose metabolism: 7, 18
- Alternate Carbon Metabolism: 7, 13
- Fatty acid elongation: 7, 2
- One carbon pool by folate: 7, 13
- Transport, Outer Membrane Porin: 7, 2
- Citrate cycle (TCA cycle): 6, 14
- Cofactor and Prosthetic Group Biosynthesis: 6, 6
- Inorganic Ion Transport and Metabolism: 6, 5
- Peptidoglycan biosynthesis: 5, 6
- Valine, leucine and isoleucine degradation: 5, 4
- Lysine degradation: 4, 7
- Pentose and glucuronate interconversions: 4, 9
- Pantothenate and CoA biosynthesis: 4, 4
- Phenylalanine, tyrosine and tryptophan biosynthesis: 4, 3
- biotin biosynthesis I: 4, 4
- Fructose and mannose metabolism: 3, 8
- Nitrogen metabolism: 3, 8
- Propanoate metabolism: 3, 7
- Pyruvate metabolism: 3, 7
- Butanoate metabolism: 3, 12
- Glyoxylate and dicarboxylate metabolism: 3, 12
- D-Glutamine and D-glutamate metabolism: 3, 2
- Sulfur metabolism: 3, 4
- superpathway of chorismate metabolism: 3, 0
- Amino Acid Metabolism: 2, 6
- Murein Recycling: 2, 4
- Riboflavin metabolism: 2, 1
- Carbon fixation in photosynthetic organisms: 2, 4
- Tyrosine metabolism: 2, 4
- Murein Biosynthesis: 2, 4
- Respiration: 2, 6
- Tryptophan metabolism: 2, 2
- Glutathione metabolism: 2, 4
- D-Alanine metabolism: 2, 10
- Thiamine metabolism: 2, 4
- Glycerolipid metabolism: 2, 6
- beta-Alanine metabolism: 2, 4
- long-chain fatty acid activation: 2, 6
- Oxidative Phosphorylation: 2, 2
- Benzoate degradation: 1, 2
- (aminomethyl)phosphonate degradation: 1, 2
- Taurine and hypotaurine metabolism: 1, 4
- Fatty Acid Degradation: 1, 2
- Selenoamino acid metabolism: 1, 2
- Steroid hormone biosynthesis: 1, 2
- L-lysine biosynthesis I: 1, 2
- catechol degradation to beta-ketoadipate: 1, 2
- Oxidoreduction of electron transfer metabolites: 1, 2
- Cysteine Metabolism: 1, 2
- heterolactic fermentation: 1, 2
- hydrogen oxidation III (anaerobic, NADP): 1, 2
- TCA cycle: 1, 3
- Nucleotide Metabolism: 1, 2
- Aminobenzoate degradation: 1, 2
- Lipopolysaccharide biosynthesis: 1, 2
- Cell Envelope Biosynthesis: 1, 1
- muropeptide degradation: 1, 2
- sedoheptulose bisphosphate bypass: 1, 6
- Fatty acid activation: 1, 6
- Phenylalanine metabolism: 1, 5
- pyruvate fermentation to acetate and lactate I: 1, 3
- superpathway of branched chain amino acid biosynthesis: 1, 4
- ATP biosynthesis: 1, 14
- methylerythritol phosphate pathway I: 1, 2
- Entner-Doudoroff pathway III (semi-phosphorylative): 1, 2
- thioredoxin pathway: 1, 2
- glycogen degradation I: 1, 2
- thiazole component of thiamine diphosphate biosynthesis I: 1, 2
- Transport, Mitochondrial: 1, 0
- Nucleotide Salvage Pathway: 1, 0
- aminopropanol phosphate biosynthesis II: 1, 0
- L-lysine degradation VII: 1, 0
- Threonine and Lysine Metabolism: 1, 0
- Valine, leucine, and isoleucine metabolism: 1, 0
- poly(ribitol phosphate) wall teichoic acid biosynthesis I (B. subtilis): 1, 0
- Teichoic acid biosynthesis: 1, 0
- Fatty Acid Metabolism: 1, 0
- Fatty acid synthesis: 1, 0
- rubber biosynthesis: 1, 0
- enterobacterial common antigen biosynthesis: 1, 0
- Synthesis and degradation of ketone bodies: 1, 0
- Vitamin B6 metabolism: 1, 0
- trehalose biosynthesis I: 1, 0

Biomass reaction GramNegativeBiomass: 0.0185166 DNA + 0.520917 Protein + 0.0580167 mRNA + 0.00665309 CoA + 0.00665309 ACP + 0.00665309 NAD + 0.00665309 NADP + 0.00665309 K+ + 0.00665309 Mg + 0.00665309 fe3 + 0.00665309 Ca2+ + 0.00665309 Cl- + 0.00665309 Co2+ + 0.00665309 Cu2+ + 0.00665309 FAD + 0.00665309 Fe2+ + 0.00665309 Mn2+ + 0.00665309 Sulfate + 0.00665309 Zn2+ + 0.00665309 Pyridoxal phosphate + 0.00665309 Riboflavin + 0.00665309 S-Adenosyl-L-methionine + 0.00665309 10-Formyltetrahydrofolate + 0.00665309 Tetrahydrofolate + 0.00665309 5-Methyltetrahydrofolate + 0.00665309 GSH + 0.00665309 Heme + 0.00665309 Siroheme + 0.00665309 Spermidine + 0.00665309 Putrescine + 0.00665309 TPP + 0.00665309 Ubiquinone-8 + 0.00665309 2-Demethylmenaquinone 8 + 0.00665309 Menaquinone 8 + 0.00665309 Calomide + 0.00665309 BIOT + 0.00665309 FMN + 0.00665309 UDP-N-acetylglucosamine + 0.0225795 Stearoylcardiolipin (B. subtilis) + 0.0225795 Phosphatidylglycerol dioctadecanoyl + 0.0225795 phosphatidylethanolamine dioctadecanoyl + 0.00300115 Stearoyllipoteichoic acid (n=24), linked, unsubstituted + 0.00300115 Stearoyllipoteichoic acid (n=24), linked, glucose substituted + 0.00300115 Stearoyllipoteichoic acid (n=24), linked, N-acetyl-D-glucosamine + 0.00300115 Stearoyllipoteichoic acid (n=24), linked, D-alanine substituted + 0.00300115 glycerol teichoic acid (n=45), linked, unsubstituted + 0.00300115 glycerol teichoic acid (n=45), linked, D-ala substituted + 0.00300115 glycerol teichoic acid (n=45), linked, glucose substituted + 0.00300115 tcam + 0.00300115 Bactoprenyl diphosphate + 0.00300115 Peptidoglycan polymer (n subunits) + 40 ATP + 40 H2O => 0.00665309 apo-ACP + 39.9933 Phosphate + 0.00665309 Dimethylbenzimidazole + 0.00665309 Cobinamide + 0.0120046 Peptidoglycan polymer (n-1 subunits) + 40 ADP + 40 H+ + Biomass